ROS detoxification in Escherichia coli O104 H4 str 01 09591
Subsystem of AGORA2 Escherichia coli O104 H4 str 01 09591, a genome-scale metabolic model of Escherichia coli O104 H4 str 01 09591, version 2.01. It holds 3 reactions and 7 genes.

1. Superoxide Dismutase, EC 1.15.1.1
   2 H+ + 2 superoxide -> Hydrogen peroxide + O2  (cytosol)
   Genes: HUSEC41_RS22580 or (HUSEC41_RS09370 or WP_000007283.1) or WP_001297064.1

2. hydrogen peroxide reductase (thioredoxin), EC 1.11.1.7
   Hydrogen peroxide + Reduced thioredoxin -> 2 H2O + Oxidized thioredoxin  (cytosol)
   Genes: HUSEC41_RS21880

3. Hydrogen-Peroxide:Hydrogen-Peroxide Oxidoreductase Ec:1.11.1.6
   2 Hydrogen peroxide -> 2 H2O + O2  (cytosol)
   Genes: (HUSEC41_RS09790 or HUSEC41_RS22780) or (HUSEC41_RS22780 or HUSEC41_RS09790)